One subsystem of SRR22360822_bin.23 (ParkinsonLab/Chicken_microbiome), a genome-scale metabolic model of an organism or community that the file does not name: 4 reactions and 2 genes.

1. Ethanol:NADP+ oxidoreductase, EC 1.1.1.2
   NADP + Ethanol <-> H+ + NADPH + Acetaldehyde  (cytosol)
   Genes: k141_133777_2708_3922

2. Glycerol:NADP+ oxidoreductase, EC 1.1.1.2
   NADP + Glycerol <-> H+ + NADPH + D-Glyceraldehyde  (cytosol)
   Genes: k141_133777_2708_3922 or k141_37501_1088_93

3. indole-3-ethanol:NADP+ oxidoreductase, EC 1.1.1.2
   NADP + Tryptophol <-> H+ + NADPH + Indoleacetaldehyde  (cytosol)
   Genes: k141_133777_2708_3922

4. 6-Hydroxyhexanoate:NADP+ oxidoreductase, EC 1.1.1.2
   NADP + 6-Hydroxyhexanoate <-> H+ + NADPH + 6-Oxohexanoate  (cytosol)
   Genes: k141_133777_2708_3922

Subsystem: pyruvate fermentation to butanol I